AGORA2 Lactobacillus salivarius NIAS840: Beta-alanine metabolism
Organism: Lactobacillus salivarius NIAS840
5 reactions and 8 genes.
Reactions are grouped by the subsystem they have in other AGORA2 strains.

1. Aminobutyraldehyde Dehydrogenase (ABUTD), EC 1.2.1.-, 1.2.1.19, 1.2.1.3
   4-Aminobutanal + H2O + NAD+ → 4-Aminobutanoate + 2 H+ + NADH  (cytoplasm)
   Genes: WP_003704849.1 or NIAS840_RS00210

2. beta-Alanyl-CoA cmmonia-lyase (BACOAAL)
   beta-Alanyl-CoA ⇌ H+ + Ammonium + acryloyl-CoA(4-)  (cytoplasm)
   Genes: NIAS840_RS00240 or WP_003704860.1

3. beta-Alanyl-N(pai)-methyl-L-histidine hydrolase (BAMHH)
   Anserine + H2O ⇌ 3-Methylhistidine + beta-alanine  (cytoplasm)
   Genes: WP_003706474.1

4. N-(D-1-carboxyethyl)-beta-alanine:NAD+ oxidoreductase(beta-alanine-forming) (CEBALAOR)
   beta-Alanopine + H2O + NAD+ ⇌ beta-alanine + H+ + NADH + Pyruvate  (cytoplasm)
   Genes: NIAS840_RS06130

5. N-Acetyl-beta-alanine amidohydrolase (NABALAAH)
   H2O + N-Acetyl-beta-alanine ⇌ Acetate + beta-alanine  (cytoplasm)
   Genes: NIAS840_RS02285 or WP_003705369.1

Genes: WP_003704849.1, NIAS840_RS00210, NIAS840_RS00240, WP_003704860.1, WP_003706474.1, NIAS840_RS06130, NIAS840_RS02285, WP_003705369.1